A KEGG organism pathway
Organism: Escherichia coli O9 HS (commensal) (Prokaryotes > Bacteria > Enterobacteria > Escherichia)
The steps and any description are KEGG's general ones. This genome's genes are matched to them by orthology.

[Reactions]
* L-Glutamate => L-Glutamyl 5-phosphate. ATP + L-Glutamate <=> ADP + L-Glutamyl 5-phosphate (R00239, EC 2.7.2.11). Catalysed by glutamate 5-kinase: proB (EcHS_A0269).
* L-Glutamyl 5-phosphate => L-Glutamate 5-semialdehyde. L-Glutamate 5-semialdehyde + Orthophosphate + NADP+ <=> L-Glutamyl 5-phosphate + NADPH + H+ (R03313, EC 1.2.1.41). Catalysed by glutamate-5-semialdehyde dehydrogenase: proA (EcHS_A0270).

The pathway described above: Carbapenem biosynthesis - Escherichia coli O9 HS (commensal)
KEGG pathway ecx00332
Class: Metabolism > Biosynthesis of other secondary metabolites
